Base excision repair - Limosilactobacillus reuteri TD1
KEGG pathway lrr03410
Organism: Limosilactobacillus reuteri TD1 (Prokaryotes > Bacteria > Bacilli > Limosilactobacillus)
Genes are placed on KEGG's reference pathway by orthology. The organism may not use every step.
Class: Genetic Information Processing > Replication and repair

Genes:
* N134_01020: endonuclease III [K10773; EC 3.2.2.-, 4.2.99.18]
* N134_02115: uracil-DNA glycosylase [K03648; EC 3.2.2.27]
* N134_09540: 3-methyladenine DNA glycosylase [K03652; EC 3.2.2.21]
* N134_06970: 5-hydroxymethyluracil DNA glycosylase [K10563; EC 3.2.2.23, 4.2.99.18]
* N134_07240: 3-methyladenine DNA glycosylase [K01246; EC 3.2.2.20]
* N134_08370: DNA polymerase [K21929; EC 3.2.2.27]
* N134_06085: exodeoxyribonuclease [K01142; EC 3.1.11.2]
* N134_07305: exodeoxyribonuclease [K01142; EC 3.1.11.2]
* N134_06975: DNA polymerase I [K02335; EC 2.7.7.7]
* N134_03625: single-stranded DNA-binding protein [K07462; EC 3.1.-.-]
* N134_07940: DNA ligase LigA [K01972; EC 6.5.1.2]
